Cardiolipin Biosynthesis CL(18:0/20:2(11Z,14Z)/14:0/20:4(5Z,8Z,11Z,14Z)) (SMP0650897)

Organism: Rattus norvegicus
Category: Metabolite Pathway / Metabolic
Propagated by homology from SMP0212990

Description:
Cardiolipin (CL) is an important component of the inner mitochondrial membrane where it constitutes about 20% of the total lipid composition. It is essential for the optimal function of numerous enzymes that are involved in mitochondrial energy metabolism (Wikipedia). Cardiolipin biosynthesis occurs mainly in the mitochondria, but there also exists an alternative synthesis route for CDP-diacylglycerol that takes place in the endoplasmic reticulum. This second route may supplement this pathway. All membrane-localized enzymes are coloured dark green in the image. First, dihydroxyacetone phosphate (or glycerone phosphate) from glycolysis is used by the cytosolic enzyme glycerol-3-phosphate dehydrogenase [NAD(+)] to synthesize sn-glycerol 3-phosphate. Second, the mitochondrial outer membrane enzyme glycerol-3-phosphate acyltransferase esterifies an acyl-group to the sn-1 position of sn-glycerol 3-phosphate to form 1-acyl-sn-glycerol 3-phosphate (lysophosphatidic acid or LPA). Third, the enzyme 1-acyl-sn-glycerol-3-phosphate acyltransferase converts LPA into phosphatidic acid (PA or 1,2-diacyl-sn-glycerol 3-phosphate) by esterifying an acyl-group to the sn-2 position of the glycerol backbone. PA is then transferred to the inner mitochondrial membrane to continue cardiolipin synthesis. Fourth, magnesium-dependent phosphatidate cytidylyltransferase catalyzes the conversion of PA into CDP-diacylglycerol. Fifth, CDP-diacylglycerol--glycerol-3-phosphate 3-phosphatidyltransferase synthesizes phosphatidylglycerophosphate (PGP). Sixth, phosphatidylglycerophosphatase and protein-tyrosine phosphatase dephosphorylates PGP to form phosphatidylglycerol (PG). Last, cardiolipin synthase catalyzes the synthesis of cardiolipin by transferring a phosphatidyl group from a second CDP-diacylglycerol to PG. It requires a divalent metal cation cofactor.

References:
PMID 15057822, PMID 22673903, PMID 15489334, PMID 15632090